Cell wall biosynthesis in Streptococcus pneumoniae GA44288
Subsystem of AGORA2 Streptococcus pneumoniae GA44288, a genome-scale metabolic model of Streptococcus pneumoniae GA44288, version 2.01. It holds 52 reactions and 19 genes.

- N-Acetyl-beta-D-mannosaminyl-1,4-N-acetyl-D- glucosaminyldiphosphoundecaprenol + 45 CDPglycerol <-> 45 CMP + 45 H+ + Prenol-45n teichoic acid in the cytosol. CDP-glycerol polyglycerophosphate glycerophosphotransferase, no gene assigned.
- 45 D-alanine + 45 ATP + Prenol-45n teichoic acid -> 45 AMP + 45 H2O + 45 Diphosphate + Prenol-45n teichoic acid-alanine substituted in the cytosol. D-alanine-polyphosphoribitol ligase, encoded by SPAR81_RS13390 and SPAR81_RS13380 and SPAR81_RS13385 and SPAR81_RS13375.
- Peptidoglycan polymer (n-1 subunits) + Prenol-45n teichoic acid-alanine substituted <-> glycerol teichoic acid (n=45), linked, D-ala substituted + Undecaprenyl phosphate in the cytosol. Teichoic acid D-alanine substituted export, no gene assigned.
- UDP-N-acetyl-alpha-D-glucosamine(2-) + Undecaprenyl phosphate -> UMP + Undecaprenyl diphospho N-acetyl-glucosamine in the cytosol. UDP-N-acetylglucosamine:undecaprenylphosphate N-acetylglucosamine -1-phosphate transferase (EC 2.7.8.33), no gene assigned.
- H2O + 30 UDP-N-acetyl-D-galactosamine(2-) + 30 UDPglucose <-> minor teichoic acid (acetylgalactosamine glucose phosphate, n=30) + 30 UDP + 30 UMP in the cytosol. Minor teichoic acid synthesis (n=30), no gene assigned.
- UDP-N-acetylmuramoyl-L-alanyl-gamma-D-glutamyl-L-lysyl-D-alanyl-D-alanine + Undecaprenyl phosphate -> Undecaprenyl-diphospho-N-acetylmuramoyl-L-alanyl-gamma-D-glutamyl-L-lysyl-D-alanyl-D-alanine + UMP in the cytosol. phospho-N-acetylmuramoyl-pentapeptide-transferase (gamma-glutamate) (EC 2.7.8.13), encoded by SPAR81_RS04810.
- Undecaprenyl-diphospho-N-acetylmuramoyl-L-alanyl-gamma-D-glutamyl-L-lysyl-D-alanyl-D-alanine + UDP-N-acetyl-alpha-D-glucosamine(2-) -> H+ + Undecaprenyl-diphospho-N-acetylmuramoyl-(N-acetylglucosamine)-L-alanyl-gamma-D-glutamyl-L-lysyl-D-alanyl-D-alanine + UDP in the cytosol. UDP-N-acetylglucosamine-N-acetylmuramyl-(pentapeptide)pyrophosphoryl-undecaprenol N-acetylglucosamine transferase (EC 2.4.1.227), encoded by SPAR81_RS06340.
- ATP + Ammonium + Undecaprenyl-diphospho-N-acetylmuramoyl-(N-acetylglucosamine)-L-alanyl-gamma-D-glutamyl-L-lysyl-D-alanyl-D-alanine -> ADP + H+ + phosphate + Undecaprenyl-diphospho-N-acetylmuramoyl-(N-acetylglucosamine)-L-alanyl-D-isoglutaminyl-L-lysyl-D-alanyl-D-alanine in the cytosol. glutamine synthetase (uaaGgla) (EC 6.3.1.2), encoded by SPAR81_RS05515.
- Undecaprenyl phosphate + UDP-N-acetylmuramoyl-L-alanyl-D-glutamyl-meso-2,6-diaminopimeloyl-D-alanyl-D-alanine -> Undecaprenyl-diphospho-N-acetylmuramoyl-L-alanyl-D-glutamyl-meso-2,6-diaminopimeloyl-D-alanyl-D-alanine + UMP in the cytosol. phospho-N-acetylmuramoyl-pentapeptide-transferase (meso-2,6-diaminopimelate) (EC 2.7.8.13), encoded by SPAR81_RS04810.
- UDP-N-acetyl-alpha-D-glucosamine(2-) + Undecaprenyl-diphospho-N-acetylmuramoyl-L-alanyl-D-glutamyl-meso-2,6-diaminopimeloyl-D-alanyl-D-alanine -> H+ + Undecaprenyl-diphospho-N-acetylmuramoyl-(N-acetylglucosamine)-L-ala-D-glu-meso-2,6-diaminopimeloyl-D-ala-D-ala + UDP in the cytosol. UDP-N-acetylglucosamine-N-acetylmuramyl-(pentapeptide)pyrophosphoryl-undecaprenol N-acetylglucosamine transferase (EC 2.4.1.227), encoded by SPAR81_RS06340.
- ATP + Ammonium + Undecaprenyl-diphospho-N-acetylmuramoyl-(N-acetylglucosamine)-L-ala-D-glu-meso-2,6-diaminopimeloyl-D-ala-D-ala -> ADP + H+ + phosphate + Undecaprenyl-diphospho-N-acetylmuramoyl-(N-acetylglucosamine)-L-alanyl-D-glutaminyl-meso-2,6-diaminopimeloyl-D-alanyl-D-alanine in the cytosol. glutamine synthetase (uaagmda) (EC 6.3.1.2), encoded by SPAR81_RS05515.
- Peptidoglycan polymer (n-1 subunits) + H+ + Undecaprenyl-diphospho-N-acetylmuramoyl-(N-acetylglucosamine)-L-ala-D-glu-meso-2,6-diaminopimeloyl-D-ala-D-ala -> Peptidoglycan polymer (n subunits) + CO2 + Undecaprenyl diphosphate in the cytosol. Peptidoglycan subunit synthesis, encoded by SPAR81_RS12995 or SPAR81_RS04930 or SPAR81_RS03290.
- H2O + Undecaprenyl diphosphate -> H+ + phosphate + Undecaprenyl phosphate in the cytosol. undecaprenyl-diphosphatase (EC 3.6.1.27), no gene assigned.
- Peptidoglycan polymer (n-1 subunits) + Prenol-45n teichoic acid-glucose substituted <-> glycerol teichoic acid (n=45), linked, glucose substituted + Undecaprenyl phosphate in the cytosol. Teichoic acid glucose substituted export, no gene assigned.
- Peptidoglycan polymer (n-1 subunits) + Prenol-45n teichoic acid <-> glycerol teichoic acid (n=45), linked, unsubstituted + Undecaprenyl phosphate in the cytosol. Teichoic acid unsubstituted export, no gene assigned.
- Prenol-45n teichoic acid + 45 UDPglucose <-> 45 H+ + Prenol-45n teichoic acid-glucose substituted + 45 UDP in the cytosol. Polyglycerol-phosphate alpha-glucosyltransferase, no gene assigned.
- Acetyl-CoA + D-Glucosamine 1-phosphate -> N-Acetyl-D-glucosamine 1-phosphate + CoA + H+ in the cytosol. glucosamine-1-phosphate N-acetyltransferase (EC 2.3.1.157), encoded by 760822.3.1004_5_4.peg.
- ATP + Ammonium + Undecaprenyl-diphospho-N-acetylmuramoyl-(N-acetylglucosamine)-L-alanyl-D-glutamyl-L-lysyl-D-alanyl-D-alanine -> ADP + H+ + phosphate + Undecaprenyl-diphospho-N-acetylmuramoyl-(N-acetylglucosamine)-L-alanyl-D-glutaminyl-L-lysyl-D-alanyl-D-alanine in the cytosol. glutamine synthetase (uaaAgld) (EC 6.3.1.2), encoded by SPAR81_RS05515.
- Glycerol 3-phosphate + fa6coa,Iso-C16:0 CoA Isohexadecanoyl-CoA <-> 1-hexadecanoyl-sn-glycerol 3-phosphate + CoA in the cytosol. Hexadecanoyl(palmitoyl)-glycerol-3-phosphate O-acyltransferase, encoded by SPAR81_RS03425 and SPAR81_RS07325.
- 1,2-Diisoheptadecanoyl-sn-glycerol + UDPglucose <-> H+ + Monoglucosyl-1,2 diisoheptadecanoylglycerol + UDP in the cytosol. isoheptadecanoyl-UDP-glucosyltransferase (monoglucosyl), no gene assigned.
- Monoglucosyl-1,2 diisoheptadecanoylglycerol + UDPglucose <-> Diglucosyl-1,2 diisoheptadecanoylglycerol + H+ + UDP in the cytosol. isoheptadecanoyl-UDP-glucosyltransferase (diglucosyl), no gene assigned.
- 24 CDPglycerol + Diglucosyl-1,2 diisoheptadecanoylglycerol <-> 24 CMP + 24 H+ + Isoheptadecanoyllipoteichoic acid (n=24), linked, unsubstituted in the cytosol. isoheptadecanoyl-lipoteichoic acid synthesis (n=24), linked, unsubstituted (EC 2.7.8.12), no gene assigned.
- Isoheptadecanoyllipoteichoic acid (n=24), linked, unsubstituted + 24 UDPglucose <-> 24 H+ + Isoheptadecanoyllipoteichoic acid (n=24), linked, glucose substituted + 24 UDP in the cytosol. Isoheptadecanoyl-lipoteichoic acid synthesis n=24 linked glucose substituted, no gene assigned.
- 24 D-alanine + 24 ATP + Isoheptadecanoyllipoteichoic acid (n=24), linked, unsubstituted -> 24 AMP + 24 H2O + Isoheptadecanoyllipoteichoic acid (n=24), linked, D-alanine substituted + 24 Diphosphate in the cytosol. Isoheptadecanoyl-lipoteichoic acid synthesis n=24 unlinked D-alanine substituted, encoded by SPAR81_RS13375.
- Isoheptadecanoyllipoteichoic acid (n=24), linked, unsubstituted + 24 UDP-N-acetyl-alpha-D-glucosamine(2-) <-> 24 H+ + Isoheptadecanoyllipoteichoic acid (n=24), linked, N-acetyl-D-glucosamine + 24 UDP in the cytosol. isoheptadecanoyl-lipoteichoic acid synthesis (n=24), linked, N-acetylglucosamine substituted (EC 2.7.8.-), no gene assigned.
- D-Glucosamine 1-phosphate <-> D-Glucosamine 6-phosphate in the cytosol. phosphoglucosamine mutase (EC 5.4.2.10), encoded by 760822.3.1450_3.peg.
- Glycerol 3-phosphate + Stearoyl-CoA (n-C18:0CoA) -> 1-octadecanoyl-sn-glycerol 3-phosphate + CoA in the cytosol. Stearoyl-glycerol-3-phosphate O-acyltransferase, encoded by SPAR81_RS07325 and SPAR81_RS03425.
- 1,2-Diacyl-sn-glycerol (dioctadecanoyl, n-C18:0) + UDPglucose -> H+ + Monoglucosyl-1,2 distearoylglycerol + UDP in the cytosol. Stearoyl-UDP-glucosyltransferase monoglucosyl, no gene assigned.
- Monoglucosyl-1,2 distearoylglycerol + UDPglucose -> Diglucosyl-1,2 distearoylglycerol + H+ + UDP in the cytosol. Stearoyl-UDP-glucosyltransferase diglucosyl, no gene assigned.
- 24 CDPglycerol + Diglucosyl-1,2 distearoylglycerol <-> 24 CMP + 24 H+ + Stearoyllipoteichoic acid (n=24), linked, unsubstituted in the cytosol. stearoyl-lipoteichoic acid synthesis (n=24), linked, unsubstituted (EC 2.7.8.12), no gene assigned.
- Stearoyllipoteichoic acid (n=24), linked, unsubstituted + 24 UDPglucose <-> 24 H+ + Stearoyllipoteichoic acid (n=24), linked, glucose substituted + 24 UDP in the cytosol. Stearoyl-lipoteichoic acsd synthesis n=24 linked glucose substituted, no gene assigned.
- 24 D-alanine + 24 ATP + Stearoyllipoteichoic acid (n=24), linked, unsubstituted -> 24 AMP + 24 H2O + 24 Diphosphate + Stearoyllipoteichoic acid (n=24), linked, D-alanine substituted in the cytosol. Stearoyl-lipoteichoic acid synthesis n=24 unlinked D-alanine substituted, encoded by SPAR81_RS13375.
- Stearoyllipoteichoic acid (n=24), linked, unsubstituted + 24 UDP-N-acetyl-alpha-D-glucosamine(2-) <-> 24 H+ + Stearoyllipoteichoic acid (n=24), linked, N-acetyl-D-glucosamine + 24 UDP in the cytosol. stearoyl-lipoteichoic acid synthesis (n=24), linked, N-acetylglucosamine substituted (EC 2.7.8.-), no gene assigned.
- Glycerol 3-phosphate + Tetradecanoyl-CoA (n-C14:0CoA) <-> 1-tetradecanoyl-sn-glycerol 3-phosphate + CoA in the cytosol. Tetradecanoyl-CoA(myristoyl)-glycerol-3-phosphate O-acyltransferase, encoded by SPAR81_RS07325 and SPAR81_RS03425.
- dTDP-4-dehydro-6-deoxy-alpha-D-glucose(2-) -> dTDP-4-dehydro-6-deoxy-L-mannose(2-) in the cytosol. DTDP-4-Dehydrorhamnose 3, 5-Epimerase (EC 5.1.3.13), encoded by SPAR81_RS04900.
- 24 CDPglycerol + Diglucosyl-1,2 dianteisoheptadecanoylglycerol <-> Anteisoheptadecanoyllipoteichoic acid (n=24), linked, unsubstituted + 24 CMP + 24 H+ in the cytosol. anteisoheptadecanoyl-lipoteichoic acid synthesis (n=24), linked, unsubstituted (EC 2.7.8.12), no gene assigned.
- Anteisoheptadecanoyllipoteichoic acid (n=24), linked, unsubstituted + 24 UDPglucose <-> Anteisoheptadecanoyllipoteichoic acid (n=24), linked, glucose substituted + 24 H+ + 24 UDP in the cytosol. Anteisoheptadecanoyl-lipoteichoic acid synthesis n=24 linked glucose substituted, no gene assigned.
- Anteisoheptadecanoyllipoteichoic acid (n=24), linked, unsubstituted + 24 D-alanine + 24 ATP -> Anteisoheptadecanoyllipoteichoic acid (n=24), linked, D-alanine substituted + 24 AMP + 24 H2O + 24 Diphosphate in the cytosol. Anteisoheptadecanoyl-lipoteichoic acid synthesis n=24 unlinked D-alanine substituted, encoded by SPAR81_RS13375.
- Anteisoheptadecanoyllipoteichoic acid (n=24), linked, unsubstituted + 24 UDP-N-acetyl-alpha-D-glucosamine(2-) <-> Anteisoheptadecanoyllipoteichoic acid (n=24), linked, N-acetyl-D-glucosamine + 24 H+ + 24 UDP in the cytosol. anteisoheptadecanoyl-lipoteichoic acid synthesis (n=24), linked, N-acetylglucosamine substituted (EC 2.7.8.-), no gene assigned.
- 24 D-alanine + 24 ATP + Myristoyllipoteichoic acid (n=24), linked, unsubstituted -> 24 AMP + 24 H2O + Myristoyllipoteichoic acid (n=24), linked, D-alanine substituted + 24 Diphosphate in the cytosol. Myristoyl-lipoteichoic acid synthesis n=24 unlinked D-alanine substituted, encoded by SPAR81_RS13375.
- 24 D-alanine + 24 ATP + Palmitoyllipoteichoic acid (n=24), linked, unsubstituted -> 24 AMP + 24 H2O + Palmitoyllipoteichoic acid (n=24), linked, D-alanine substituted + 24 Diphosphate in the cytosol. Palmitoyl-lipoteichoic acid synthesis n=24 unlinked D-alanine substituted, encoded by SPAR81_RS13375.
- Anteisopentadecanoyllipoteichoic acid (n=24), linked, unsubstituted + 24 D-alanine + 24 ATP -> Anteisopentadecanoyllipoteichoic acid (n=24), linked, D-alanine substituted + 24 AMP + 24 H2O + 24 Diphosphate in the cytosol. Anteisopentadecanoyl-lipoteichoic acid synthesis n=24 unlinked D-alanine substituted, encoded by SPAR81_RS13375.
- 24 D-alanine + 24 ATP + Isotetradecanoyllipoteichoic acid (n=24), linked, unsubstituted -> 24 AMP + 24 H2O + Isotetradecanoyllipoteichoic acid (n=24), linked, D-alanine substituted + 24 Diphosphate in the cytosol. Isotetradecanoyl-lipoteichoic acid synthesis n=24 unlinked D-alanine substituted, encoded by SPAR81_RS13375.
- 24 D-alanine + 24 ATP + Isopentadecanoyllipoteichoic acid (n=24), linked, unsubstituted -> 24 AMP + 24 H2O + Isopentadecanoyllipoteichoic acid (n=24), linked, D-alanine substituted + 24 Diphosphate in the cytosol. Isopentadecanoyl-lipoteichoic acid synthesis n=24 unlinked D-alanine substituted, encoded by SPAR81_RS13375.
- 24 D-alanine + 24 ATP + Isohexadecanoyllipoteichoic acid (n=24), linked, unsubstituted -> 24 AMP + 24 H2O + Isohexadecanoyllipoteichoic acid (n=24), linked, D-alanine substituted + 24 Diphosphate in the cytosol. Isohexadecanoyl-lipoteichoic acid synthesis n=24 unlinked D-alanine substituted, encoded by SPAR81_RS13375.
- H+ + NADPH + UDP-N-acetyl-3-O-(1-carboxyvinyl)-D-glucosamine -> NADP+ + UDP-N-acetylmuramate in the cytosol. UDP-N-acetylenolpyruvoylglucosamine reductase (EC 1.1.1.158), encoded by SPAR81_RS09550.
- L-alanine + ATP + UDP-N-acetylmuramate -> ADP + H+ + phosphate + UDP-N-acetylmuramoyl-L-alanine in the cytosol. UDP-N-acetylmuramoyl-L-alanine synthetase (EC 6.3.2.8), encoded by SPAR81_RS09930.
- ATP + D-Glutamate + UDP-N-acetylmuramoyl-L-alanine -> ADP + H+ + phosphate + UDP-N-acetylmuramoyl-L-alanyl-D-glutamate in the cytosol. UDP-N-acetylmuramoyl-L-alanyl-D-glutamate synthetase (EC 6.3.2.9), encoded by SPAR81_RS06335.
- meso-2,6-Diaminoheptanedioate + ATP + UDP-N-acetylmuramoyl-L-alanyl-D-glutamate -> ADP + H+ + phosphate + UDP-N-acetylmuramoyl-L-alanyl-D-gamma-glutamyl-meso-2,6-diaminopimelate in the cytosol. UDP-N-acetylmuramoyl-L-alanyl-D-glutamyl-meso-2,6-diaminopimelate synthetase (EC 6.3.2.13), no gene assigned.
- D-Alanyl-D-alanine + ATP + UDP-N-acetylmuramoyl-L-alanyl-D-gamma-glutamyl-meso-2,6-diaminopimelate -> ADP + H+ + phosphate + UDP-N-acetylmuramoyl-L-alanyl-D-glutamyl-meso-2,6-diaminopimeloyl-D-alanyl-D-alanine in the cytosol. UDP-N-acetylmuramoyl-L-alanyl-D-glutamyl-meso-2,6-diaminopimeloyl-D-alanyl-D-alanine synthetase (EC 6.3.2.15), no gene assigned.
- Farnesyl diphosphate + 8 Isopentenyl diphosphate -> 8 Diphosphate + Undecaprenyl diphosphate in the cytosol. Undecaprenyl diphosphate synthase (EC 2.5.1.31), encoded by SPAR81_RS04520.
- 2-Octaprenyl-6-methoxy-1,4-benzoquinone + S-Adenosyl-L-methionine -> 2-Octaprenyl-3-methyl-6-methoxy-1,4-benzoquinone + S-Adenosyl-L-homocysteine + H+ in the cytosol. URFGTT (EC 2.1.1.-), no gene assigned.

Genes: SPAR81_RS13390, SPAR81_RS13380, SPAR81_RS13385, SPAR81_RS13375, 760822.3.1004_5_4.peg, SPAR81_RS05515, SPAR81_RS03425, SPAR81_RS07325, SPAR81_RS04810, SPAR81_RS12995, SPAR81_RS04930, SPAR81_RS03290, 760822.3.1450_3.peg, SPAR81_RS04900, SPAR81_RS06340, SPAR81_RS06335, SPAR81_RS09930, SPAR81_RS09550, SPAR81_RS04520